One subsystem of model (segrelab/GEM-atcc27126), a genome-scale metabolic model of an organism or community that the file does not name: 11 reactions and 14 genes.
The model file names no subsystems; reactions are grouped by the subsystem or pathway that their identifiers have in BiGG, VMH, KEGG or MetaCyc, so a group may be only a fragment of its pathway.

reaction | equation | compartment | EC | gene rule | PMID
(2S,3R)-3-hydroxybutane-1,2,3-tricarboxylate pyruvate-lyase (succinate-forming) | Methylisocitrate ⇌ Pyruvate + Succinate | cytosol | 4.1.3.30 | MASE_RS14720 | -
(S)-2-Methyl-3-oxopropanoyl-CoA:pyruvate carboxyltransferase | 2 Pyruvate → Oxaloacetate + Propionyl-CoA | cytosol | 2.1.3.1 | MASE_RS05050 | -
propanoyl-CoA:oxaloacetate C-propanoyltransferase (thioester-hydrolysing, 1-carboxyethyl-forming) | H2O + Oxaloacetate + Propionyl-CoA → CoA + H+ + 2-Methylcitrate | cytosol | 4.1.3.31, 2.3.3.5 | MASE_RS14725 | -
propanoyl-CoA:phosphate propanoyltransferase | Phosphate + Propionyl-CoA ⇌ CoA + Propionyl phosphate | cytosol | 2.3.1.-, 2.3.1.222, 2.3.1.8 | MASE_RS06700 | -
glycerone-phosphate phosphate-lyase (methylglyoxal-forming) | Glycerone-phosphate → Phosphate + 2-Oxopropanal | cytosol | 4.2.3.3 | MASE_RS08740 and MASE_RS01820 | -
aldose reductase (methylglyoxal) | NADPH + H+ + 2-Oxopropanal ⇌ NADP + Acetol | cytosol | 1.1.1.- | MASE_RS11390 | -
Propionyladenylate:CoA propionyltransferase | CoA + Propionyladenylate → AMP + H+ + Propionyl-CoA | cytosol | 6.2.1.17, 6.2.1.1 | MASE_RS16335 | -
Propanoate:CoA ligase (ADP-forming) | ATP + CoA + Propionate → ADP + Phosphate + Propionyl-CoA | cytosol | 6.2.1.13 | MASE_RS06635 or MASE_RS06635 | -
(2S,3R)-3-Hydroxybutane-1,2,3-tricarboxylate hydro-lyase | Methylisocitrate ⇌ H2O + cis-2-Methylaconitate | cytosol | 4.2.1.99 | MASE_RS01385 | -
Propane-1,3-diol:NAD+ 1-oxidoreductase | NADH + H+ + Propanal ⇌ NAD + Optal | cytosol | 1.1.1.202, 1.1.1.1 | MASE_RS02430 or MASE_RS01350 or MASE_RS06555 | -
ATP:propanoate phosphotransferase | ATP + Propionate → ADP + Propionyl phosphate | cytosol | 2.7.2.1, 2.7.2.15 | MASE_RS06695 | -

Subsystem: Propanoate metabolism